Coprosoma_intestinipullorum_corn_gapFilled_adapted (ParkinsonLab/Chicken_microbiome): chlorosalicylate degradation
Organism: an organism or community that the file does not name
3 reactions and 1 gene.

- H+ + NADH + Maleylacetate → NAD + 3-Oxoadipate in the cytosol. 3-oxoadipate:NAD+ oxidoreductase (EC 1.3.1.32), encoded by k141_269_15434_16861.
- H+ + NADPH + Maleylacetate → NADP + 3-Oxoadipate in the cytosol. 3-oxoadipate:NADP+ oxidoreductase (EC 1.3.1.32), encoded by k141_269_15434_16861.
- H+ + NADH + 5-Methylmaleylacetate → NAD + 2-Methyl-3-oxoadipate in the cytosol. maleylacetate reductase (EC 1.3.1.32), encoded by k141_269_15434_16861.